Vitamin B2 metabolism in Escherichia coli 93 0624
Subsystem of AGORA2 Escherichia coli 93 0624, a genome-scale metabolic model of Escherichia coli 93 0624, version 2.01. It holds 16 reactions and 20 genes.

1. 3,4-Dihydroxy-2-butanone-4-phosphate synthase (DB4PS), EC 4.1.99.12
   D-ribulose 5-phosphate(2-) → 3,4-dihydroxy-2-butanone 4-phosphate + Formate + H+  (cytosol)
   Genes: 869680.4.3989_6.peg
   MetaNetX MNXR26412

2. riboflavin synthase (RBFSa), EC 2.5.1.9
   4-(1-D-Ribitylamino)-5-aminouracil + 3,4-dihydroxy-2-butanone 4-phosphate → 6,7-Dimethyl-8-(1-D-ribityl)lumazine + 2 H2O + phosphate  (cytosol)
   Genes: 869680.4.196_8.peg
   MetaNetX MNXR82301

3. riboflavin synthase (RBFSb), EC 2.5.1.9
   2 6,7-Dimethyl-8-(1-D-ribityl)lumazine → 4-(1-D-Ribitylamino)-5-aminouracil + Riboflavin  (cytosol)
   Genes: 869680.4.3180_10.peg
   MetaNetX MNXR84099

4. CTP:riboflavin 5-phosphotransferase (RBF5PT)
   CTP + Riboflavin ⇌ CDP + FMN + H+  (cytosol)
   Genes: WP_001297158.1

5. Acid Phosphatase (FMN) (ACP1_FMN_), EC 3.1.3.2
   FMN + H2O → phosphate + Riboflavin  (cytosol)
   Genes: WP_000114234.1
   MetaNetX MNXR68280

6. Riboflavin Kinase (RBFK), EC 2.7.1.26
   ATP + Riboflavin → ADP + FMN + H+  (cytosol)
   Genes: 869680.4.1634_19_17.peg
   KEGG R00549; MetaNetX MNXR103429

7. FMN Adenylyltransferase (FMNAT), EC 2.7.7.2
   ATP + FMN + H+ → FAD + Diphosphate  (cytosol)
   Genes: 869680.4.1634_19_17.peg
   Rhea 17240; KEGG R00161; MetaNetX MNXR95501

8. FMN reductase (FMNRx), EC 1.5.1.29
   FMN + H+ + NADH → Reduced FMN + NAD+  (cytosol)
   Genes: EC930624_RS20220 or WP_001028095.1
   MetaNetX MNXR69003

9. diaminohydroxyphosphoribosylaminopryrimidine deaminase (25drapp) (DHPPDA2), EC 3.5.4.26
   2,5-Diamino-6-(ribosylamino)-4-(3H)-pyrimidinone 5-phosphate + H2O + H+ → 5-Amino-6-(5-phosphoribosylamino)uracil + Ammonium  (cytosol)
   Genes: 869680.4.197_2_5.peg

10. 5-amino-6-(5-phosphoribosylamino)uracil reductase (APRAUR), EC 1.1.1.193
   5-Amino-6-(5-phosphoribosylamino)uracil + H+ + NADPH → 5-Amino-6-(5-phosphoribitylamino)uracil + NADP+  (cytosol)
   Genes: 869680.4.197_2_5.peg
   MetaNetX MNXR745

11. pyrimidine phosphatase (PMDPHT), EC 3.1.3.-
   5-Amino-6-(5-phosphoribitylamino)uracil + H2O → 4-(1-D-Ribitylamino)-5-aminouracil + phosphate  (cytosol)
   MetaNetX MNXR4352

12. Ferroxidase (FERO), EC 1.16.3.1
   4 Fe2+ + 4 H+ + O2 → 4 Fe3+ + 2 H2O  (cytosol)
   Genes: EC930624_RS19510
   MetaNetX MNXR2250

13. GTP cyclohydrolase II (GTPCII), EC 3.5.4.25
   GTP + 3 H2O → 2,5-Diamino-6-hydroxy-4-(5-phosphoribosylamino)-pyrimidine + Formate + 2 H+ + Diphosphate  (cytosol)
   Genes: 869680.4.1386.peg
   MetaNetX MNXR2835

14. diaminohydroxyphosphoribosylaminopyrimidine deaminase (DHPPDA), EC 3.5.4.26
   2,5-Diamino-6-hydroxy-4-(5-phosphoribosylamino)-pyrimidine + H2O + H+ → 5-Amino-6-(5-phosphoribosylamino)uracil + Ammonium  (cytosol)
   Genes: (EC930624_RS23700 and EC930624_RS23700) or (EC930624_RS22055 or EC930624_RS04605 or WP_001295158.1)
   MetaNetX MNXR82287

15. GTP diphosphokinase (GTPDPK), EC 2.7.6.5
   ATP + GTP → AMP + Guanosine 3-diphosphate 5-triphosphate + H+  (cytosol)
   Genes: EC930624_RS04015 or EC930624_RS06730 or WP_000226815.1
   MetaNetX MNXR69192

16. 5-Nucleotidase (dTMP) (NTD5_a), EC 3.1.3.35, 3.1.3.5, 3.1.3.89
   H2O + NMN → phosphate + N-Ribosylnicotinamide  (cytosol)
   Genes: EC930624_RS24040 or EC930624_RS0226900
   MetaNetX MNXR15016